SRR9274917.asm1 (Gibbons-Lab/2021_microbiome_course_data): Carbohydrates and related molecules
Organism: an organism or community that the file does not name
10 reactions and 6 genes.
The model file names no subsystems; reactions are grouped by the subsystem or pathway that their identifiers have in BiGG, VMH, KEGG or MetaCyc, so a group may be only a fragment of its pathway.

1. Aldehyde dehydrogenase  propanal  NAD
   H2O + NAD+ + Propanal => 2 H+ + NADH + Propionate (n-C3:0)  (cytosol)
   Genes: k141_125_26

2. Aldehyde dehydrogenase  aminoacetaldehyde  NAD
   Aminoacetaldehyde C2H5NO + H2O + NAD+ => Glycine + 2 H+ + NADH  (cytosol)
   Genes: k141_125_26

3. Aldehyde dehydrogenase  methylmalonate semialdehyde  NAD
   H2O + S Methylmalonate semialdehyde + NAD+ => 2 H+ + Methylmalonate + NADH  (cytosol)
   Genes: k141_125_26

4. Aldehyde dehydrogenase  hexanal  NAD, EC 1.2.1.3, 1.2.1.36, 1.2.1.48, 1.2.1.5
   H2O + Hexanal + NAD+ => 2 H+ + Hexanoate (n-C6:0) + NADH  (cytosol)
   Genes: k141_125_26

5. Arabinose reductase, EC 1.1.1.2, 1.1.1.21
   L-Arabinose + H+ + NADPH <=> L Arabinitol + NADP+  (cytosol)
   Genes: k141_4_40

6. FORAMD, EC 3.5.1.49
   Formamide + H2O => Formate + Ammonium  (cytosol)
   Genes: k141_95_6

7. Alpha N arabinofuranosidase
   Alpha L Arabinan + 3 H2O => 3 L-Arabinose  (extracellular space)
   Genes: k141_32_11

8. Methyl cis aconitase
   2-Methylcitrate <=> Methylisocitrate  (cytosol)

9. Maltodextrin glucosidase  dextrin
   Dextrin + 2 H2O => 2 D-Glucose  (cytosol)
   Genes: k141_25_3

10. Tartrate decarboxylase, EC 4.1.1.73
   H+ + L-tartrate => CO2 + (R)-Glycerate  (cytosol)
   Genes: k141_115_56

Genes: k141_125_26, k141_4_40, k141_95_6, k141_32_11, k141_25_3, k141_115_56